One subsystem of phaeogem Ectocarpus sp6 SP, a genome-scale metabolic model of Ectocarpus: 6 reactions and 10 genes.

- CoA + acetate + ATP ⇌ acetyl-CoA + diphosphate + AMP in the cytosol. Acetate:CoA ligase (AMP-forming), encoded by (Ecto_sp6_S_contig18_5257_1) or (Ecto_sp6_S_contig125_2419_1) or (Ecto_sp6_S_contig46_12697_1).
- ATP + acetate ⇌ ADP + acetyl phosphate in the cytosol. ATP:acetate phosphotransferase, encoded by Ecto_sp6_S_contig3_9023_1.
- a tetrahydrofolate + ATP + formate → an N10-formyltetrahydrofolate + ADP + phosphate in the cytosol. Formate:tetrahydrofolate ligase (ADP-forming), encoded by (Ecto_sp6_S_contig59_14439_1) or (Ecto_sp6_S_contig31_9456_1).
- a 5,10-methenyltetrahydrofolate + H2O ⇌ an N10-formyltetrahydrofolate + H+ in the cytosol. 5,10-Methenyltetrahydrofolate 5-hydrolase(decyclizing), encoded by (Ecto_sp6_S_contig31_9456_1) or (Ecto_sp6_S_contig59_14439_1) or (Ecto_sp6_S_contig72_16372_1).
- a tetrahydrofolate + NAD+ + glycine ⇌ CO2 + NADH + a 5,10-methylenetetrahydrofolate + ammonium in the cytosol. glycine synthase, encoded by (Ecto_sp6_S_contig15_4101_1) or (Ecto_sp6_S_contig15_4102_1).
- a 5,10-methylenetetrahydrofolate + NADP+ ⇌ a 5,10-methenyltetrahydrofolate + NADPH in the cytosol. 5,10-methylenetetrahydrofolate:NADP+ oxidoreductase, encoded by (Ecto_sp6_S_contig59_14439_1) or (Ecto_sp6_S_contig31_9456_1) or (Ecto_sp6_S_contig37_10765_1) or (Ecto_sp6_S_contig72_16372_1).

Subsystem: reductive glycine pathway of autotrophic CO2 fixation